GCA_040096145.1 (dienerlab/2026_strain_course): PWY-8086-GS
Organism: an organism or community that the file does not name
11 reactions and 15 genes.

reaction | equation | compartment | EC | gene rule | PMID
rxn00248_c0: (S)-malate:NAD+ oxidoreductase | NAD + L-Malate <=> H+ + NADH + Oxaloacetate | cytosol | 1.1.1.37 | JBBMFH010000007_1_128 | -
rxn00799_c0: (S)-malate hydro-lyase (fumarate-forming) | L-Malate <=> H2O + Fumarate | cytosol | 4.2.1.2 | JBBMFH010000001_1_68 or JBBMFH010000004_1_57 or JBBMFH010000004_1_58 or JBBMFH010000010_1_133 or JBBMFH010000016_1_92 | -
rxn08527_c0: fumarate reductase | Fumarate + Menaquinol 8 => Succinate + Menaquinone 8 | cytosol | 1.3.5.1 | (JBBMFH010000005_1_117 or JBBMFH010000010_1_113 or JBBMFH010000010_1_114 or JBBMFH010000015_1_13) and JBBMFH010000010_1_115 and JBBMFH010000010_1_116 | -
rxn09272_c0: fumarate reductase complex (i.e. FRD, involved in anaerobic respiration, repressed in aerobic respiration) | Succinate + Ubiquinone-8 => Fumarate + Ubiquinol-8 | cytosol | 1.3.5.1 | (JBBMFH010000005_1_117 or JBBMFH010000010_1_113 or JBBMFH010000010_1_114 or JBBMFH010000015_1_13) and JBBMFH010000010_1_115 and JBBMFH010000010_1_116 | -
rxn08528_c0: fumarate reductase | Fumarate + 2-Demethylmenaquinol 8 => Succinate + 2-Demethylmenaquinone 8 | cytosol | 1.3.5.1 | (JBBMFH010000005_1_117 or JBBMFH010000010_1_113 or JBBMFH010000010_1_114 or JBBMFH010000015_1_13) and JBBMFH010000010_1_115 and JBBMFH010000010_1_116 | -
rxn09417_c0: Succinic dehydrogenase | Succinate + Ubiquinone-6 => Fumarate + Ubiquinol-6 | cytosol | 1.3.5.1 | (JBBMFH010000005_1_117 or JBBMFH010000010_1_113 or JBBMFH010000010_1_114 or JBBMFH010000015_1_13) and JBBMFH010000010_1_115 and JBBMFH010000010_1_116 | -
rxn10619_c0: fumarate reductase | Fumarate + Menaquinol6 => Succinate + Menaquinone6 | cytosol | 1.3.5.1 | (JBBMFH010000005_1_117 or JBBMFH010000010_1_113 or JBBMFH010000010_1_114 or JBBMFH010000015_1_13) and JBBMFH010000010_1_115 and JBBMFH010000010_1_116 | -
rxn13706_c0: succinate dehydrogenase (menaquinol 7:0 proton) | Fumarate [cytosol] + mql7 [extracellular space] <=> Succinate [cytosol] + Menaquinone 7 [extracellular space] | several | 1.3.5.1 | (JBBMFH010000005_1_117 or JBBMFH010000010_1_113 or JBBMFH010000010_1_114 or JBBMFH010000015_1_13) and JBBMFH010000010_1_115 and JBBMFH010000010_1_116 | -
rxn13707_c0: succinate dehydrogenase (methylmenaquinol 7: 0proton) | Fumarate [cytosol] + methymenaquinol 7 [extracellular space] => Succinate [cytosol] + methylmenaquinone 7 [extracellular space] | several | 1.3.5.1 | (JBBMFH010000005_1_117 or JBBMFH010000010_1_113 or JBBMFH010000010_1_114 or JBBMFH010000015_1_13) and JBBMFH010000010_1_115 and JBBMFH010000010_1_116 | -
rxn02459_c0: 3-(3,5-Diiodo-4-hydroxyphenyl)lactate:NAD+ oxidoreductase | NAD + 3-(3,5-Diiodo-4-hydroxyphenyl)lactate <=> H+ + NADH + 3,5-Diiodo-4-hydroxyphenylpyruvate | cytosol | 1.1.1.37 | JBBMFH010000007_1_128 | -
rxn15539_c0: methylmalonyl-CoA carboxy-lyase | H+ + L-methylmalonyl-CoA => CO2 + Propionyl-CoA | cytosol | 4.1.1.9 | JBBMFH010000002_1_161 or JBBMFH010000013_1_19 or JBBMFH010000031_1_34 | -